# Biosynthesis of unsaturated fatty acids - Corynebacterium ulcerans 05146
KEGG pathway cuz01040
Organism: Corynebacterium ulcerans 05146 (Prokaryotes > Bacteria > Actinomycetota > Corynebacterium)
Projected from a reference pathway through KEGG orthologs, so not all of it need apply to this organism.
Only part of this genome's gene assignments is listed here.
Class: Metabolism > Lipid metabolism

## Reactions
Palmitoyl-CoA => Hexadecanoic acid. Palmitoyl-CoA + H2O <=> CoA + Hexadecanoic acid (R01274, EC 3.1.2.20). Catalysed by acyl-CoA thioesterase II: tesB (Cul05146_1316).
Links Stearoyl-CoA and Oleoyl-CoA. Stearoyl-CoA + NADPH + H+ + Oxygen <=> Oleoyl-CoA + NADP+ + 2 H2O (R12048, EC 1.14.19.-). Catalysed by NADPH-dependent stearoyl-CoA 9-desaturase: desA3 (Cul05146_0620).
